Polyprenyl Metabolism in an organism or community that the file does not name
Subsystem of 5C01 (sirno/niche_expansion_data), a genome-scale metabolic model of an organism or community that the file does not name. It holds 5 reactions and 2 genes.
The model file names no subsystems; reactions are grouped by the subsystem or pathway that their identifiers have in BiGG, VMH, KEGG or MetaCyc, so a group may be only a fragment of its pathway.

1. DCPDPS
   Farnesyl diphosphate + 7 Isopentenyl diphosphate -> 7 Diphosphate + (E,E,E,E,E,E,E,Z,Z) Decaprenyl diphosphate  (cytosol)

2. UDPDPS2
   Isopentenyl diphosphate + (E,E,E,E,E,E,E,Z,Z) Decaprenyl diphosphate -> Diphosphate + Undecaprenyl diphosphate  (cytosol)
   Genes: SEED_fig_1060_9_peg_3412

3. Decaprenyl synthase, EC 2.5.1.91
   Farnesyl diphosphate + 7 Isopentenyl diphosphate -> 7 Diphosphate + All trans Decaprenyl diphosphate  (cytosol)
   Genes: SEED_fig_1060_9_peg_3412

4. Undecaprenyl-diphosphate synthase
   Isopentenyl diphosphate + All trans Decaprenyl diphosphate -> Diphosphate + Undecaprenyl diphosphate  (cytosol)
   Genes: SEED_fig_1060_9_peg_3412

5. 2C-methyl-D-erythritol 2,4 cyclodiphosphate dehydratase
   2-C-methyl-D-erythritol 2,4-cyclodiphosphate + H+ -> 1-hydroxy-2-methyl-2-(E)-butenyl 4-diphosphate + H2O  (cytosol)
   Genes: SEED_fig_1060_9_peg_994

Genes: SEED_fig_1060_9_peg_3412, SEED_fig_1060_9_peg_994